Alanine and aspartate metabolism in Acinetobacter baumannii strain 470.3358
Subsystem of iCN718 strain model 470.3358, a genome-scale metabolic model of Acinetobacter baumannii strain 470.3358. It holds 8 reactions and 10 genes.

- L-Alanine + ATP C10H12N5O13P3 + TRNA(Ala) <-> L-Alanyl-tRNA(Ala) + AMP C10H12N5O7P + Diphosphate in the cytosol. Alanyl-tRNA synthetase (EC 6.1.1.7), encoded by ABAYE2595.
- D-Aspartate <-> L-Aspartate in the cytosol. Aspartate racemase (EC 5.1.1.13), encoded by ABAYE1354.
- 2-Oxoglutarate + L-Aspartate <-> L-Glutamate + Oxaloacetate in the cytosol. Aspartate transaminase (EC 2.6.1.1), encoded by ABAYE0951.
- L-Aspartyl-tRNA(Asn) + ATP C10H12N5O13P3 + L-Glutamine + H2O <-> ADP C10H12N5O10P2 + L-Asparaginyl-tRNA(Asn) + L-Glutamate + H+ + Phosphate in the cytosol. Aspartyl-tRNA(Asn) amidotransferase (EC 6.3.5.6), encoded by gatB and ABAYE0698 and ABAYE0699.
- L-Aspartate + ATP C10H12N5O13P3 + TRNA(Asp) -> AMP C10H12N5O7P + L-Aspartyl-tRNA(Asp) + Diphosphate in the cytosol. Aspartyl-tRNA synthetase (EC 6.1.1.12, 6.1.1.23), encoded by ABAYE0588.
- L-Aspartate + ATP C10H12N5O13P3 + L-Glutamine + H2O -> AMP C10H12N5O7P + L-Asparagine + L-Glutamate + H+ + Diphosphate in the cytosol. Asparagine synthase (glutamine-hydrolysing) (EC 6.3.5.4), no gene assigned.
- L-Asparagine + H2O -> L-Aspartate + Ammonium in the cytosol. L-asparaginase (EC 3.5.1.1, 3.5.1.38, 3.5.5.4), encoded by ABAYE3351 or ABAYE2188.
- L-Carnosine + H2O -> Beta-Alanine + L-Histidine in the cytosol. Nalpha-(beta-alanyl)-L-histidine hydrolase IR, encoded by ABAYE1209.

Genes: ABAYE0951, ABAYE0588, ABAYE2595, ABAYE3351, ABAYE2188, ABAYE1354, gatB, ABAYE0698, ABAYE0699, ABAYE1209